6-hydroxymethyl-dihydropterin diphosphate biosynthesis I in an organism or community that the file does not name
Subsystem of output (mishakula-group/BioEMMA_article), a genome-scale metabolic model of an organism or community that the file does not name. It holds 8 reactions and 3 genes.

reaction | equation | compartment | EC | gene rule | PMID
rxn00299_c0: GTP 7,8-8,9-dihydrolase | H2O + GTP → 2 H+ + Formate + 7,8-Dihydroneopterin 3'-triphosphate | cytosol | 3.5.4.16 | GJPNBCKF_02632 | -
rxn03419_c0: formamidopyrimidine nucleoside triphosphate amidohydrolase | H2O + Formamidopyrimidine nucleoside triphosphate ⇌ H+ + Formate + 2,5-Diaminopyrimidine nucleoside triphosphate | cytosol | 3.5.4.16 | GJPNBCKF_02632 | -
rxn03421_c0: 2,5-Diaminopyrimidine nucleoside triphosphate mutase | 2,5-Diaminopyrimidine nucleoside triphosphate ⇌ 2,5-Diamino-6-(5'-triphosphoryl-3',4'-trihydroxy-2'-oxopentyl)- amino-4-oxopyrimidine | cytosol | 3.5.4.16 | GJPNBCKF_02632 | -
rxn03174_c0: 2-Amino-4-hydroxy-6-(erythro-1,2,3-trihydroxypropyl) dihydropteridine triphosphate hydrolase | 2,5-Diamino-6-(5'-triphosphoryl-3',4'-trihydroxy-2'-oxopentyl)- amino-4-oxopyrimidine → H2O + 7,8-Dihydroneopterin 3'-triphosphate | cytosol | 3.5.4.16 | GJPNBCKF_02632 | -
rxn00302_c0: GTP 8,9-hydrolase | H2O + GTP → H+ + Formamidopyrimidine nucleoside triphosphate | cytosol | 3.5.4.16 | GJPNBCKF_02632 | -
rxn02504_c0: 2-amino-4-hydroxy-6-(D-erythro-1,2,3-trihydroxypropyl)-7,8-dihydropteridine glycolaldehyde-lyase | Dihydroneopterin → Glycolaldehyde + 6-hydroxymethyl dihydropterin | cytosol | 4.1.2.25 | GJPNBCKF_01870 | -
rxn02503_c0: ATP:2-amino-4-hydroxy-6-hydroxymethyl-7,8-dihydropteridine 6'-pyrophosphotransferase | ATP + 6-hydroxymethyl dihydropterin → H+ + AMP + 2-Amino-4-hydroxy-6-hydroxymethyl-7-8-dihydropteridinediphosphate | cytosol | 2.7.6.3 | GJPNBCKF_01637 | -
rxn45543_c0: 2-amino-4-hydroxy-6-hydroxymethyldihydropteridine diphosphokinase | ATP + 2-amino-6-[1-hydroxyethyl]-7-methyl-7,8-dihydropterin → 2 H+ + AMP + [1-(2-amino-7-methyl-4-oxo-7,8-dihydro-3H-pteridin-6-yl)]ethyl diphosphate | cytosol | 2.7.6.3 | GJPNBCKF_01637 | -

Genes: GJPNBCKF_02632, GJPNBCKF_01637, GJPNBCKF_01870